Starch and sucrose metabolism in Ligilactobacillus agilis
Subsystem of Lactobacillus agilis strain UMNLA7 (Tjmoutinho/Lactobacillus), a genome-scale metabolic model of Ligilactobacillus agilis. It holds 9 reactions and 9 genes.
The model file names no subsystems; reactions are grouped by the subsystem or pathway that their identifiers have in BiGG, VMH, KEGG or MetaCyc, so a group may be only a fragment of its pathway.

1. alpha,alpha-Trehalose:orthophosphate beta-D-glucosyltransferase, EC 2.4.1.64
   Phosphate + TRHL <=> D-Glucose + beta-D-Glucose 1-phosphate  (cytosol)
   Genes: 1601_._6_._peg_._1415

2. Maltose:phosphate 1-beta-D-glucosyltransferase, EC 2.4.1.8
   Phosphate + Maltose <=> D-Glucose + beta-D-Glucose 1-phosphate  (cytosol)
   Genes: 1601_._6_._peg_._1415

3. alpha,alpha-Trehalose-6-phosphate phosphoglucohydrolase, EC 3.2.1.122, 3.2.1.93
   H2O + Trehalose 6-phosphate <=> D-Glucose + D-glucose-6-phosphate  (cytosol)
   Genes: 1601_._6_._peg_._1155 or 1601_._6_._peg_._524

4. Maltodextrin glucosidase (maltotriose), EC 2.4.1.8, 3.2.1.20
   H2O + Amylotriose <=> D-Glucose + Maltose  (cytosol)
   Genes: 1601_._6_._peg_._1412

5. maltose glucohydrolase, EC 3.2.1.20
   H2O + Maltose => 2 D-Glucose  (cytosol)
   Genes: 1601_._6_._peg_._1412

6. beta-D-Glucose 1-phosphate 1,6-phosphomutase, EC 5.4.2.6
   beta-D-Glucose 1-phosphate <=> beta-D-Glucose 6-phosphate  (cytosol)
   Genes: 1601_._6_._peg_._1414 or 1601_._6_._peg_._1414

7. sucrose:phosphate alpha-D-glucosyltransferase, EC 2.4.1.7
   Phosphate + Sucrose <=> D-Fructose + Glucose-1-phosphate  (cytosol)
   Genes: 1601_._6_._peg_._511

8. ATP:alpha-D-glucose-1-phosphate adenylyltransferase, EC 2.7.7.27
   ATP + Glucose-1-phosphate <=> PPi + ADPglucose  (cytosol)
   Genes: 1601_._6_._peg_._2201 and 1601_._6_._peg_._2202

9. 3-phospho-D-glyceroyl-phosphate:alpha-D-glucose-1-phosphate 6-phosphotransferase, EC 2.7.1.106
   H+ + Glucose-1-phosphate + 1,3-Bisphospho-D-glycerate <=> 3-Phosphoglycerate + alpha-D-glucose-1,6-biphosphate  (cytosol)
   Genes: 1601_._6_._peg_._1902

Genes: 1601_._6_._peg_._1412, 1601_._6_._peg_._2201, 1601_._6_._peg_._2202, 1601_._6_._peg_._1415, 1601_._6_._peg_._1902, 1601_._6_._peg_._1414, 1601_._6_._peg_._1155, 1601_._6_._peg_._524, 1601_._6_._peg_._511